One subsystem of 2572075.3 (emmamglass/PATHGENN), a genome-scale metabolic model of Campylobacter jejuni: 6 reactions and 6 genes.
The model file names no subsystems; reactions are grouped by the subsystem or pathway that their identifiers have in BiGG, VMH, KEGG or MetaCyc, so a group may be only a fragment of its pathway.
The model names genes by KEGG entries, such as cje:Cj0597. These are probably homologs, not this organism's own genes.

1. Fructose-Bisphosphate Aldolase, Putative, EC 4.1.2.13
   Glycerone-phosphate + Glyceraldehyde3-phosphate <=> D-fructose-1,6-bisphosphate  (cytosol)
   Genes: cje:Cj0597

2. Fructose-1,6-Bisphosphatase, Putative / D-Fructose-1,6-Bisphosphate 1-Phosphohydrolase, Putative / Fbpase, Putative, EC 3.1.3.11
   H2O + D-fructose-1,6-bisphosphate <=> Phosphate + D-fructose-6-phosphate  (cytosol)
   Genes: cjq:UC78_0801

3. carbon-monoxide,water:ferredoxin oxidoreductase, EC 1.2.7.4
   CO2 + 3 H+ + Reducedferredoxin <=> CO + H2O + Oxidizedferredoxin  (cytosol)
   Genes: mmd:GYY_08350

4. 5,10-methylenetetrahydromethanopterin:glycine hydroxymethyltransferase, EC 2.1.2.-, 2.1.2.1
   H4MPT + L-Serine <=> 5,10-Methylenetetrahydromethanopterin + H2O + Glycine  (cytosol)
   Genes: cje:Cj0402

5. Hydrogen:Coenzyme F420 Oxidoreductase, EC 1.12.98.1
   Coenzyme F420 + H+ + H2 <=> Reduced coenzyme F420  (cytosol)
   Genes: meb:Abm4_1633

6. Formate dehydrogenase (NADP+), EC 1.17.1.10, 1.2.1.43
   NADP + Formate => NADPH + CO2  (cytosol)
   Genes: des:DSOUD_3426

Subsystem: Methane metabolism